One subsystem of EMBL GEMs Enterococcus saccharolyticus subsp saccharolyticus ATCC 43076, a genome-scale metabolic model of Enterococcus saccharolyticus subsp saccharolyticus ATCC 43076: 6 reactions and 3 genes.
The model file names no subsystems; reactions are grouped by the subsystem or pathway that their identifiers have in BiGG, VMH, KEGG or MetaCyc, so a group may be only a fragment of its pathway.

1. Mevalonate kinase  atp, EC 2.7.1.36
   ATP + R Mevalonate => ADP + H+ + R 5 Phosphomevalonate  (cytosol)
   Genes: WP_016174056.1

2. Phosphomevalonate kinase, EC 2.7.4.2
   ATP + R 5 Phosphomevalonate => ADP + R 5 Diphosphomevalonate  (cytosol)
   Genes: WP_016174054.1

3. Diphosphomevalonate decarboxylase, EC 4.1.1.33
   ATP + R 5 Diphosphomevalonate => ADP + CO2 + Isopentenyl diphosphate + Phosphate  (cytosol)
   Genes: WP_016174055.1

4. Mevalonate kinase  ctp, EC 2.7.1.36
   CTP + R Mevalonate => CDP + H+ + R 5 Phosphomevalonate  (cytosol)
   Genes: WP_016174056.1

5. Mevalonate kinase  gtp, EC 2.7.1.36
   GTP + R Mevalonate => GDP + H+ + R 5 Phosphomevalonate  (cytosol)
   Genes: WP_016174056.1

6. Mevalonate kinase  utp, EC 2.7.1.36
   UTP + R Mevalonate => H+ + UDP + R 5 Phosphomevalonate  (cytosol)
   Genes: WP_016174056.1

Genes: WP_016174055.1, WP_016174056.1, WP_016174054.1

Subsystem: Sterol Biosynthesis